Path2Models BMID000000141529: Sulfur metabolism
Organism: Desulfovibrio vulgaris (strain Hildenborough / ATCC 29579 / NCIMB 8303)
9 reactions and 7 genes.
The model assigns no subsystems; reactions are grouped by the KEGG pathway of their KEGG reaction, so a group may be only a fragment of its pathway. Arrows are two-way because the pipeline did not curate directions.

1. O3-acetyl-L-serine:hydrogen-sulfide 2-amino-2-carboxyethyltransferase (MNXR30965_i), EC 2.5.1.47, 2.5.1.49, 2.5.1.65, 4.2.99.8
   acetate + L-cysteine zwitterion <=> O-acetyl-L-serine zwitterion + hydrogen sulfide  (intracellular)
   Genes: DVU0663

2. acetyl-CoA:L-serine O-acetyltransferase (MNXR4808_i), EC 2.3.1.30
   CoA + O-acetyl-L-serine zwitterion <=> acetyl-CoA(4-) + L-serine  (intracellular)
   Genes: DVU0662

3. adenosine 3',5'-bisphosphate,sulfite:oxidized-thioredoxin oxidoreductase (3'-phosphoadenosine-5'-phosphosulfate -forming) (MNXR4102_i), EC 1.8.4.8
   H(+) + thioredoxin disulfide + adenosine 3',5'-bisphosphate + HSO(3)(-) <=> thioredoxin + 3'-phosphoadenosine-5'-phosphosulfate  (intracellular)
   Genes: DVU1566

4. ATP:adenylylsulfate 3'-phosphotransferase (MNXR513_i), EC 2.7.1.25
   H(+) + 3'-phosphoadenosine-5'-phosphosulfate + ADP <=> adenosine 5'-phosphosulfate + ATP  (intracellular)
   Genes: DVUA0079

5. ATP:sulfate adenylyltransferase (MNXR4764_i), EC 2.7.7.4
   H(+) + ATP + sulfate <=> diphosphate(3-) + adenosine 5'-phosphosulfate  (intracellular)
   Genes: DVU1295

6. AMP,sulfite:acceptor oxidoreductase (adenosine-5'-phosphosulfate-forming) (MNXR60852_i), EC 1.8.99.2
   H(+) + AMP + HSO(3)(-) + FAD <=> adenosine 5'-phosphosulfate + FADH2  (intracellular)
   Genes: DVU0846 or DVU0847

7. 3'-Phospho-5'-adenylyl sulfate 3'-phosphohydrolase (MNXR966_i), EC 3.1.3.7
   H2O + 3'-phosphoadenosine-5'-phosphosulfate <=> adenosine 5'-phosphosulfate + phosphate  (intracellular)
   Genes: DVUA0079

8. ADP:sulfate adenylyltransferase (MNXR4859_i), EC 2.7.7.5
   H(+) + sulfate + ADP <=> adenosine 5'-phosphosulfate + phosphate  (intracellular)
   Genes: DVU1295

9. Adenylylsulfate sulfohydrolase (MNXR5457_i), EC 3.6.2.1
   H2O + adenosine 5'-phosphosulfate <=> 2 H(+) + AMP + sulfate  (intracellular)
   Genes: DVU1295

Genes: DVU1295, DVUA0079, DVU0663, DVU0662, DVU1566, DVU0846, DVU0847